One subsystem of AGORA2 Helicobacter pylori Cuz20, a genome-scale metabolic model of Helicobacter pylori Cuz20, version 2.01: 4 reactions and 3 genes.
Reactions are grouped by the subsystem they have in other AGORA2 strains.

reaction | equation | compartment | EC | gene rule | PMID
Dimethylallyltranstransferase | Dimethylallyl diphosphate + Isopentenyl diphosphate -> Geranyl diphosphate + Diphosphate | cytoplasm | 2.5.1.1 | unknown genes and HPCU_RS04720 and unknown gene | -
Geranyltranstransferase | Geranyl diphosphate + Isopentenyl diphosphate -> Farnesyl diphosphate + Diphosphate | cytoplasm | 2.5.1.10 | unknown genes and HPCU_RS04720) or HPCU_RS04720 | -
Farnesyltranstransferase (Trans, Trans, Cis-Geranylgeranyl Diphosphate-Generating) | Farnesyl diphosphate + Isopentenyl diphosphate -> Diphosphate + trans,trans,cis-Geranylgeranyl diphosphate | cytoplasm | 2.5.1.- | HPCU_RS06095 | -
Squalene epoxidase (nad[c]) | H+ + NADH + O2 + squalene -> (S)-2,3-epoxysqualene + H2O + NAD+ | cytoplasm | - | sodB [WP_000494623.1] | -

Genes: HPCU_RS04720, HPCU_RS06095, sodB

Subsystem: Cholesterol metabolism